RNA polymerase - Acidithiobacillus sp. M4-SHS-6
KEGG pathway acms03020
Organism: Acidithiobacillus sp. M4-SHS-6 (Prokaryotes > Bacteria > other Pseudomonadota > Acidithiobacillus)
The steps and any description are KEGG's general ones. This genome's genes are matched to them by orthology.
Only part of this genome's gene assignments is listed here.
Class: Genetic Information Processing > Transcription

Genes
* rpoB (ACJU26_14065): DNA-directed RNA polymerase subunit beta [K03043; EC 2.7.7.6]
* rpoC (ACJU26_14060): DNA-directed RNA polymerase subunit beta' [K03046; EC 2.7.7.6]
* rpoZ (ACJU26_06465): DNA-directed RNA polymerase subunit omega [K03060; EC 2.7.7.6]
